Biosynthesis of cofactors - Niallia taxi (part 2 of 2)
KEGG pathway ntx01240
Organism: Niallia taxi (Prokaryotes > Bacteria > Bacilli > Niallia)
Projected from a reference pathway through KEGG orthologs, so not all of it need apply to this organism.

Riboflavin biosynthesis, plants and bacteria, GTP => riboflavin/FMN/FAD (module M00125, partly present):
Step 2: 2,5-Diamino-6-(5-phospho-D-ribosylamino)pyrimidin-4(3H)-one => 5-Amino-6-(5'-phosphoribosylamino)uracil. 2,5-Diamino-6-(5-phospho-D-ribosylamino)pyrimidin-4(3H)-one + H2O <=> 5-Amino-6-(5'-phosphoribosylamino)uracil + Ammonia (R03459, EC 3.5.4.26). Catalysed by diaminohydroxyphosphoribosylaminopyrimidine deaminase / 5-amino-6-(5-phosphoribosylamino)uracil reductase: ribD (NQZ71_06160).
Step 3: 5-Amino-6-(5'-phosphoribosylamino)uracil => 5-Amino-6-(5'-phospho-D-ribitylamino)uracil. 5-Amino-6-(5'-phospho-D-ribitylamino)uracil + NADP+ <=> 5-Amino-6-(5'-phosphoribosylamino)uracil + NADPH + H+ (R03458, EC 1.1.1.193). Catalysed by diaminohydroxyphosphoribosylaminopyrimidine deaminase / 5-amino-6-(5-phosphoribosylamino)uracil reductase: ribD.
Step 4: 5-Amino-6-(5'-phospho-D-ribitylamino)uracil => 5-Amino-6-(1-D-ribitylamino)uracil. 5-Amino-6-(5'-phospho-D-ribitylamino)uracil + H2O <=> 5-Amino-6-(1-D-ribitylamino)uracil + Orthophosphate (R07280, EC 3.1.3.104). Catalysed by 5-amino-6-(5-phospho-D-ribitylamino)uracil phosphatase: NQZ71_11010, NQZ71_17520.
Step 5: New starting compound: D-Ribulose 5-phosphate => L-3,4-Dihydroxybutan-2-one 4-phosphate. Reaction R07281. No gene is listed for this step.
Step 6: 5-Amino-6-(1-D-ribitylamino)uracil + L-3,4-Dihydroxybutan-2-one 4-phosphate => 6,7-Dimethyl-8-(D-ribityl)lumazine. 5-Amino-6-(1-D-ribitylamino)uracil + L-3,4-Dihydroxybutan-2-one 4-phosphate <=> 6,7-Dimethyl-8-(D-ribityl)lumazine + 2 H2O + Orthophosphate (R04457, EC 2.5.1.78). Catalysed by 6,7-dimethyl-8-ribityllumazine synthase: ribE (NQZ71_09980).
Step 7: 6,7-Dimethyl-8-(D-ribityl)lumazine => Riboflavin. 2 6,7-Dimethyl-8-(D-ribityl)lumazine <=> Riboflavin + 5-Amino-6-(1-D-ribitylamino)uracil (R00066, EC 2.5.1.9). Catalysed by riboflavin synthase: ribE (NQZ71_09970).
Step 8: Riboflavin => FMN. ATP + Riboflavin <=> ADP + FMN (R00549, EC 2.7.1.26). Catalysed by riboflavin kinase / FMN adenylyltransferase: ribF (NQZ71_14660).
Step 9: FMN => FAD. ATP + FMN <=> Diphosphate + FAD (R00161, EC 2.7.7.2). Catalysed by riboflavin kinase / FMN adenylyltransferase: ribF.

Pimeloyl-ACP biosynthesis, BioC-BioH pathway, malonyl-ACP => pimeloyl-ACP (module M00572, partly present):
Step 1: Malonyl-[acyl-carrier protein] => Malonyl-[acp] methyl ester. Reaction R09543. No gene is listed for this step.
Step 2: Malonyl-[acp] methyl ester => 3-Ketoglutaryl-[acp] methyl ester. Malonyl-[acp] methyl ester + Malonyl-[acyl-carrier protein] <=> 3-Ketoglutaryl-[acp] methyl ester + CO2 + Acyl-carrier protein (R10115, EC 2.3.1.179). Catalysed by 3-oxoacyl-[acyl-carrier-protein] synthase II: fabF (NQZ71_09950), fabF (NQZ71_17420).
Step 3: 3-Ketoglutaryl-[acp] methyl ester => 3-Hydroxyglutaryl-[acp] methyl ester. 3-Ketoglutaryl-[acp] methyl ester + NADPH + H+ <=> 3-Hydroxyglutaryl-[acp] methyl ester + NADP+ (R10116, EC 1.1.1.100). Catalysed by 3-oxoacyl-[acyl-carrier protein] reductase: NQZ71_05320, NQZ71_11480, NQZ71_11485, NQZ71_14540, fabG (NQZ71_15070), NQZ71_21460, NQZ71_21865.
Step 4: 3-Hydroxyglutaryl-[acp] methyl ester => Enoylglutaryl-[acp] methyl ester. 3-Hydroxyglutaryl-[acp] methyl ester <=> Enoylglutaryl-[acp] methyl ester + H2O (R10117, EC 4.2.1.59). Catalysed by 3-hydroxyacyl-[acyl-carrier-protein] dehydratase: fabZ (NQZ71_03575), fabZ (NQZ71_11550).
Step 5: Enoylglutaryl-[acp] methyl ester => Glutaryl-[acp] methyl ester. Enoylglutaryl-[acp] methyl ester + NADPH + H+ <=> Glutaryl-[acp] methyl ester + NADP+ (R10118, EC 1.3.1.10). Catalysed by enoyl-[acyl-carrier protein] reductase I: fabI (NQZ71_17130), fabI (NQZ71_17250).
Step 6: Glutaryl-[acp] methyl ester => 3-Ketopimeloyl-[acp] methyl ester. Glutaryl-[acp] methyl ester + Malonyl-[acyl-carrier protein] <=> 3-Ketopimeloyl-[acp] methyl ester + CO2 + Acyl-carrier protein (R10119, EC 2.3.1.179). Catalysed by 3-oxoacyl-[acyl-carrier-protein] synthase II: fabF.
Step 7: 3-Ketopimeloyl-[acp] methyl ester => 3-Hydroxypimeloyl-[acp] methyl ester. 3-Ketopimeloyl-[acp] methyl ester + NADPH + H+ <=> 3-Hydroxypimeloyl-[acp] methyl ester + NADP+ (R10120, EC 1.1.1.100). Catalysed by 3-oxoacyl-[acyl-carrier protein] reductase: NQZ71_05320, NQZ71_11480, NQZ71_11485, NQZ71_14540, fabG, NQZ71_21460, NQZ71_21865.
Step 8: 3-Hydroxypimeloyl-[acp] methyl ester => Enoylpimeloyl-[acp] methyl ester. 3-Hydroxypimeloyl-[acp] methyl ester <=> Enoylpimeloyl-[acp] methyl ester + H2O (R10121, EC 4.2.1.59). Catalysed by 3-hydroxyacyl-[acyl-carrier-protein] dehydratase: fabZ.
Step 9: Enoylpimeloyl-[acp] methyl ester => Pimeloyl-[acyl-carrier protein] methyl ester. Enoylpimeloyl-[acp] methyl ester + NADPH + H+ <=> Pimeloyl-[acyl-carrier protein] methyl ester + NADP+ (R10122, EC 1.3.1.10). Catalysed by enoyl-[acyl-carrier protein] reductase I: fabI.
Step 10: Pimeloyl-[acyl-carrier protein] methyl ester => Pimeloyl-[acyl-carrier protein]. Reaction R09725. No gene is listed for this step.

Thiamine biosynthesis, prokaryotes, AIR (+ DXP/glycine) => TMP/TPP (module M00895, partly present):
Step 1: Sulfur-carrier protein => Adenylyl-[sulfur-carrier protein]. Sulfur-carrier protein + ATP <=> Adenylyl-[sulfur-carrier protein] + Diphosphate (R07459, EC 2.7.7.73). Catalysed by sulfur carrier protein ThiS adenylyltransferase: NQZ71_19035.
Step 2: Adenylyl-[sulfur-carrier protein] => Thiocarboxy-[sulfur-carrier protein]. [Enzyme]-S-sulfanylcysteine + Adenylyl-[sulfur-carrier protein] + Reduced acceptor <=> AMP + Thiocarboxy-[sulfur-carrier protein] + [Enzyme]-cysteine + Acceptor (R07461, EC 2.8.1.4). Catalysed by tRNA uracil 4-sulfurtransferase: thiI (NQZ71_06865).
Step 3: New starting compound: Glycine => Iminoglycine. Glycine + Oxygen <=> Iminoglycine + Hydrogen peroxide (R07463, EC 1.4.3.19). Catalysed by glycine oxidase: thiO (NQZ71_19050).
Step 4: 1-Deoxy-D-xylulose 5-phosphate + Iminoglycine + Thiocarboxy-[sulfur-carrier protein] => 2-[(2R,5Z)-2-Carboxy-4-methylthiazol-5(2H)-ylidene]ethyl phosphate. 1-Deoxy-D-xylulose 5-phosphate + Iminoglycine + Thiocarboxy-[sulfur-carrier protein] <=> 2-[(2R,5Z)-2-Carboxy-4-methylthiazol-5(2H)-ylidene]ethyl phosphate + Sulfur-carrier protein + 2 H2O (R10247, EC 2.8.1.10). Catalysed by thiazole synthase: NQZ71_19040.
Step 5: 2-[(2R,5Z)-2-Carboxy-4-methylthiazol-5(2H)-ylidene]ethyl phosphate <=> 2-(2-Carboxy-4-methylthiazol-5-yl)ethyl phosphate (R09977, EC 5.3.99.10). Catalysed by thiazole tautomerase (transcriptional regulator TenI): NQZ71_19055.
Step 6: New starting compound: Aminoimidazole ribotide => 4-Amino-2-methyl-5-(phosphooxymethyl)pyrimidine. Reaction R03472. No gene is listed for this step.
Step 7: 4-Amino-2-methyl-5-(phosphooxymethyl)pyrimidine => 4-Amino-5-hydroxymethyl-2-methylpyrimidine diphosphate. ATP + 4-Amino-2-methyl-5-(phosphooxymethyl)pyrimidine <=> ADP + 4-Amino-5-hydroxymethyl-2-methylpyrimidine diphosphate (R04509, EC 2.7.4.7). Catalysed by hydroxymethylpyrimidine/phosphomethylpyrimidine kinase: thiD (NQZ71_10665).
Step 8: 4-Amino-5-hydroxymethyl-2-methylpyrimidine diphosphate + 2-(2-Carboxy-4-methylthiazol-5-yl)ethyl phosphate => Thiamin monophosphate. 4-Amino-5-hydroxymethyl-2-methylpyrimidine diphosphate + 2-(2-Carboxy-4-methylthiazol-5-yl)ethyl phosphate <=> Thiamin monophosphate + Diphosphate + CO2 (R10712, EC 2.5.1.3). Catalysed by thiamine-phosphate pyrophosphorylase: thiE (NQZ71_10670).
Step 9: Thiamin monophosphate => Thiamin diphosphate. Reaction R00617. No gene is listed for this step.

De novo pyrimidine biosynthesis, glutamine (+ PRPP) => UMP (module M00051, partly present):
Step 1: L-Glutamine => Carbamoyl phosphate. 2 ATP + L-Glutamine + HCO3- + H2O <=> 2 ADP + Orthophosphate + L-Glutamate + Carbamoyl phosphate (R00575, EC 6.3.5.5). Catalysed by carbamoyl-phosphate synthase large subunit: carB (NQZ71_15225), NQZ71_17470; carbamoyl-phosphate synthase small subunit: NQZ71_15230, NQZ71_17475.
Step 2: Carbamoyl phosphate => N-Carbamoyl-L-aspartate. Carbamoyl phosphate + L-Aspartate <=> Orthophosphate + N-Carbamoyl-L-aspartate (R01397, EC 2.1.3.2). Catalysed by aspartate carbamoyltransferase catalytic subunit: NQZ71_15240.
Step 3: N-Carbamoyl-L-aspartate => (S)-Dihydroorotate. (S)-Dihydroorotate + H2O <=> N-Carbamoyl-L-aspartate (R01993, EC 3.5.2.3). Catalysed by dihydroorotase: NQZ71_15235, NQZ71_21310.
Step 4: (S)-Dihydroorotate => Orotate. (S)-Dihydroorotate + NAD+ <=> Orotate + H+ + NADH (R01869, EC 1.3.1.14). Catalysed by dihydroorotate dehydrogenase electron transfer subunit: NQZ71_15220; dihydroorotate dehydrogenase (NAD+) catalytic subunit: NQZ71_15215.
Step 5: Orotate + 5-Phospho-alpha-D-ribose 1-diphosphate => Orotidine 5'-phosphate. Orotidine 5'-phosphate + Diphosphate <=> Orotate + 5-Phospho-alpha-D-ribose 1-diphosphate (R01870, EC 2.4.2.10). Catalysed by orotate phosphoribosyltransferase: pyrE (NQZ71_15205).
Step 6: Orotidine 5'-phosphate => UMP. Orotidine 5'-phosphate <=> UMP + CO2 (R00965, EC 4.1.1.23). Catalysed by orotidine-5'-phosphate decarboxylase: pyrF (NQZ71_15210).

Further reactions:
  2-Methoxy-6-all-trans-polyprenyl-1,4-benzoquinol => 5-Methoxy-2-methyl-3-(all-trans-polyprenyl)benzene-1,4-diol. S-Adenosyl-L-methionine + 2-Methoxy-6-all-trans-polyprenyl-1,4-benzoquinol <=> S-Adenosyl-L-homocysteine + 5-Methoxy-2-methyl-3-(all-trans-polyprenyl)benzene-1,4-diol (R09737, EC 2.1.1.201). Catalysed by demethylmenaquinone methyltransferase / 2-methoxy-6-polyprenyl-1,4-benzoquinol methylase: NQZ71_09250.
  Cob(II)yrinate a,c diamide => Adenosyl cobyrinate a,c diamide. 2 ATP + 2 Cob(II)yrinate a,c diamide + [Reduced NADPH---hemoprotein reductase] <=> 2 Triphosphate + 2 Adenosyl cobyrinate a,c diamide + [Oxidized NADPH---hemoprotein reductase] (R12184, EC 2.5.1.17). Catalysed by cob(I)alamin adenosyltransferase: NQZ71_00760.
  D-Fructose 6-phosphate => D-Mannose 6-phosphate. D-Mannose 6-phosphate <=> D-Fructose 6-phosphate (R00772, EC 5.3.1.8). Catalysed by mannose-6-phosphate isomerase: manA (NQZ71_11520).
  D-Glucose 1-phosphate => UDP-glucose. UTP + D-Glucose 1-phosphate <=> Diphosphate + UDP-glucose (R00289, EC 2.7.7.9). Catalysed by UTP--glucose-1-phosphate uridylyltransferase: galU (NQZ71_03990), galU (NQZ71_04625), galU (NQZ71_04665).
  UDP-glucose => UDP-glucuronate. UDP-glucose + H2O + 2 NAD+ <=> UDP-glucuronate + 2 NADH + 2 H+ (R00286, EC 1.1.1.22). Catalysed by UDPglucose 6-dehydrogenase: NQZ71_04215, NQZ71_04495.
  beta-D-Glucuronoside => D-Glucuronate. H2O + beta-D-Glucuronoside <=> D-Glucuronate + Alcohol (R01478, EC 3.2.1.31). Catalysed by beta-glucuronidase: NQZ71_25140.
  2-Oxo-3-hydroxy-4-phosphobutanoate <=> O-Phospho-4-hydroxy-L-threonine. O-Phospho-4-hydroxy-L-threonine + 2-Oxoglutarate <=> 2-Oxo-3-hydroxy-4-phosphobutanoate + L-Glutamate (R05085, EC 2.6.1.52). Catalysed by phosphoserine aminotransferase: serC (NQZ71_17845).
  Thiamin monophosphate => Thiamine. Thiamin monophosphate + H2O <=> Thiamine + Orthophosphate (R02135, EC 3.1.3.1). Catalysed by alkaline phosphatase: NQZ71_08640, NQZ71_24800.
  Thiamine => Thiamin diphosphate. ATP + Thiamine <=> AMP + Thiamin diphosphate (R00619, EC 2.7.6.2). Catalysed by thiamine pyrophosphokinase: NQZ71_15125.
  3-Aminopropanal => beta-Alanine. 3-Aminopropanal + NAD+ + H2O <=> beta-Alanine + NADH + H+ (R00904, EC 1.2.1.3). Catalysed by aldehyde dehydrogenase (NAD+): NQZ71_11640, NQZ71_20725.
  [Lipoyl-carrier protein E2]-N6-octanoyl-L-lysine => Enzyme N6-(dihydrolipoyl)lysine. [Lipoyl-carrier protein E2]-N6-octanoyl-L-lysine + [Fe-S] cluster scaffold protein carrying a [4Fe-4S]2+ cluster + 2 S-Adenosyl-L-methionine + 2 Reduced [2Fe-2S] ferredoxin + 8 H+ <=> Enzyme N6-(dihydrolipoyl)lysine + [Fe-S] cluster scaffold protein + 2 Hydrogen sulfide + 4 Fe2+ + 2 L-Methionine + 2 5'-Deoxyadenosine + 2 Oxidized [2Fe-2S] ferredoxin (R12423, EC 2.8.1.8). Catalysed by lipoyl synthase: lipA.
  D-Ribose 5-phosphate + D-Glyceraldehyde 3-phosphate + L-Glutamine => Pyridoxal phosphate. D-Ribose 5-phosphate + D-Glyceraldehyde 3-phosphate + L-Glutamine <=> Pyridoxal phosphate + L-Glutamate + 3 H2O + Orthophosphate (R10089, EC 4.3.3.6). Catalysed by pyridoxal 5'-phosphate synthase pdxS subunit: pdxS (NQZ71_26010); pyridoxal 5'-phosphate synthase pdxT subunit: pdxT (NQZ71_26015).
  4-Amino-4-deoxychorismate => 4-Aminobenzoate. 4-Amino-4-deoxychorismate <=> 4-Aminobenzoate + Pyruvate (R05553, EC 4.1.3.38). Catalysed by 4-amino-4-deoxychorismate lyase: pabC (NQZ71_01890).
  Phylloquinone => Phylloquinol. Phylloquinone + NADH + H+ <=> Phylloquinol + NAD+ (R03816, EC 1.6.5.2). Catalysed by NAD(P)H dehydrogenase (quinone): NQZ71_19655, NQZ71_21515; NAD(P)H dehydrogenase (quinone): wrbA (NQZ71_11635); NAD(P)H dehydrogenase (quinone): NQZ71_22480.
  Heme => Heme O. Heme + H2O + trans,trans-Farnesyl diphosphate <=> Heme O + Diphosphate (R07411, EC 2.5.1.141). Catalysed by heme o synthase: cyoE (NQZ71_15505).
  GTP => 7,8-Dihydroneopterin 3'-triphosphate. GTP + H2O <=> 7,8-Dihydroneopterin 3'-triphosphate + Formate (R00424, EC 3.5.4.16). Catalysed by GTP cyclohydrolase IA: folE.
  7,8-Dihydroneopterin 3'-triphosphate => 6-Pyruvoyltetrahydropterin. 7,8-Dihydroneopterin 3'-triphosphate <=> 6-Pyruvoyltetrahydropterin + Triphosphate (R04286, EC 4.2.3.12). Catalysed by 6-pyruvoyltetrahydropterin/6-carboxytetrahydropterin synthase: queD (NQZ71_12005).
  4-Methyl-5-(2-phosphooxyethyl)thiazole + 4-Amino-5-hydroxymethyl-2-methylpyrimidine diphosphate => Thiamin monophosphate. 4-Amino-5-hydroxymethyl-2-methylpyrimidine diphosphate + 4-Methyl-5-(2-phosphooxyethyl)thiazole <=> Diphosphate + Thiamin monophosphate (R03223, EC 2.5.1.3). Catalysed by thiamine-phosphate pyrophosphorylase: thiE.
  Menaquinone => Menaquinol. Menaquinone + H+ + NADH <=> Menaquinol + NAD+ (R02964, EC 1.6.5.2). Catalysed by NAD(P)H dehydrogenase (quinone): NQZ71_19655, NQZ71_21515; NAD(P)H dehydrogenase (quinone): wrbA; NAD(P)H dehydrogenase (quinone): NQZ71_22480.
  NAD+ => NADP+. ATP + NAD+ <=> ADP + NADP+ (R00104, EC 2.7.1.23). Catalysed by NAD+ kinase: NQZ71_17275.
  Dihydrofolate <=> Folate. Dihydrofolate + NAD+ <=> Folate + NADH + H+ (R02235, EC 1.5.1.3). Catalysed by dihydrofolate reductase: NQZ71_09755.
  Folate => Tetrahydrofolate. Tetrahydrofolate + 2 NAD+ <=> Folate + 2 NADH + 2 H+ (R00937, EC 1.5.1.3). Catalysed by dihydrofolate reductase: NQZ71_09755.
  Tetrahydrofolate <=> THF-L-glutamate. ATP + Tetrahydrofolate + L-Glutamate <=> ADP + Orthophosphate + THF-L-glutamate (R00942, EC 6.3.2.17). Catalysed by dihydrofolate synthase / folylpolyglutamate synthase: NQZ71_07480.
  Folate => Tetrahydrofolate. Tetrahydrofolate + 2 NADP+ <=> Folate + 2 NADPH + 2 H+ (R00940, EC 1.5.1.3). Catalysed by dihydrofolate reductase: NQZ71_09755.
  Dihydrofolate <=> Folate. Dihydrofolate + NADP+ <=> Folate + NADPH + H+ (R02236, EC 1.5.1.3). Catalysed by dihydrofolate reductase: NQZ71_09755.
  UDP-glucuronate <=> UDP-D-galacturonate (R01385, EC 5.1.3.6). Catalysed by UDP-glucuronate 4-epimerase: NQZ71_04195.
  Thiamine => 5-(2-Hydroxyethyl)-4-methylthiazole + 4-Amino-5-hydroxymethyl-2-methylpyrimidine. Thiamine + H2O <=> 4-Amino-5-hydroxymethyl-2-methylpyrimidine + 5-(2-Hydroxyethyl)-4-methylthiazole + H+ (R02133, EC 3.5.99.2). Catalysed by thiaminase (transcriptional activator TenA): tenA (NQZ71_02860).
  4-Amino-5-hydroxymethyl-2-methylpyrimidine => 4-Amino-2-methyl-5-(phosphooxymethyl)pyrimidine. ATP + 4-Amino-5-hydroxymethyl-2-methylpyrimidine <=> ADP + 4-Amino-2-methyl-5-(phosphooxymethyl)pyrimidine (R03471, EC 2.7.1.49). Catalysed by hydroxymethylpyrimidine/phosphomethylpyrimidine kinase: thiD.
  5-(2-Hydroxyethyl)-4-methylthiazole => 4-Methyl-5-(2-phosphooxyethyl)thiazole. ATP + 5-(2-Hydroxyethyl)-4-methylthiazole <=> ADP + 4-Methyl-5-(2-phosphooxyethyl)thiazole (R04448, EC 2.7.1.50). Catalysed by hydroxyethylthiazole kinase: thiM (NQZ71_10660).
  Enzyme N6-(dihydrolipoyl)lysine <=> Enzyme N6-(lipoyl)lysine. Enzyme N6-(dihydrolipoyl)lysine + NAD+ <=> Enzyme N6-(lipoyl)lysine + NADH + H+ (R07618, EC 1.8.1.4). Catalysed by dihydrolipoyl dehydrogenase: lpdA (NQZ71_08795), lpdA (NQZ71_11450), lpdA (NQZ71_15580).
  Pyridoxal <=> Pyridoxal phosphate. ATP + Pyridoxal <=> ADP + Pyridoxal phosphate (R00174, EC 2.7.1.35). Catalysed by pyridoxine kinase: pdxK (NQZ71_03175).
  L-Methionine => S-Adenosyl-L-methionine. Orthophosphate + Diphosphate + S-Adenosyl-L-methionine <=> ATP + L-Methionine + H2O (R00177, EC 2.5.1.6). Catalysed by S-adenosylmethionine synthetase: metK (NQZ71_06570).
  Nicotinamide => Nicotinate. Nicotinamide + H2O <=> Nicotinate + Ammonia (R01268, EC 3.5.1.19). Catalysed by nicotinamidase/pyrazinamidase: NQZ71_19220.
  Nicotinate => Nicotinate D-ribonucleotide. Nicotinate D-ribonucleotide + Diphosphate + ADP + Orthophosphate <=> Nicotinate + 5-Phospho-alpha-D-ribose 1-diphosphate + ATP + H2O + H+ (R01724, EC 6.3.4.21). Catalysed by nicotinate phosphoribosyltransferase: NQZ71_12625, NQZ71_16265.
  Cob(I)alamin => Cobamide coenzyme. ATP + Cob(I)alamin <=> Triphosphate + Cobamide coenzyme (R01492, EC 2.5.1.17). Catalysed by cob(I)alamin adenosyltransferase: NQZ71_00760.
  Pyridoxine <=> Pyridoxine phosphate. ATP + Pyridoxine <=> ADP + Pyridoxine phosphate (R01909, EC 2.7.1.35). Catalysed by pyridoxine kinase: pdxK.
  L-Cysteine => [Enzyme]-S-sulfanylcysteine. [Enzyme]-cysteine + L-Cysteine <=> [Enzyme]-S-sulfanylcysteine + L-Alanine (R07460, EC 2.8.1.7). Catalysed by cysteine desulfurase: NQZ71_06860, NQZ71_07850, NQZ71_13625.
  Octanoic acid => [Lipoyl-carrier protein E2]-N6-octanoyl-L-lysine. ATP + Octanoic acid + Lipoyl-carrier protein E2 <=> [Lipoyl-carrier protein E2]-N6-octanoyl-L-lysine + AMP + Diphosphate (R12429, EC 6.3.1.20). Catalysed by lipoate---protein ligase: NQZ71_17750.
  7,8-Dihydrobiopterin => Tetrahydrobiopterin. Tetrahydrobiopterin + NADP+ <=> 7,8-Dihydrobiopterin + NADPH + H+ (R11765, EC 1.5.1.3). Catalysed by dihydrofolate reductase: NQZ71_09755.
  THF-polyglutamate <=> THF-polyglutamate. ATP + THF-polyglutamate(n) + L-Glutamate <=> ADP + Orthophosphate + THF-polyglutamate(n+1) (R04241, EC 6.3.2.17). Catalysed by dihydrofolate synthase / folylpolyglutamate synthase: NQZ71_07480.

Modules complete in this genome:
  Tetrahydrofolate biosynthesis, GTP => THF (M00126)
  Adenine ribonucleotide biosynthesis, IMP => ADP,ATP (M00049)
  Pyrimidine ribonucleotide biosynthesis, UMP => UDP/UTP,CDP/CTP (M00052)
  C1-unit interconversion, prokaryotes (M00140)
  NAD biosynthesis, aspartate => quinolinate => NAD (M00115)
  Menaquinone biosynthesis, chorismate (+ polyprenyl-PP) => menaquinol (M00116)
  Pantothenate biosynthesis, valine/L-aspartate => pantothenate (M00119)
  Coenzyme A biosynthesis, pantothenate => CoA (M00120)
  Siroheme biosynthesis, glutamyl-tRNA => siroheme (M00846)
  Lipoic acid biosynthesis, animals and bacteria, octanoyl-ACP => dihydrolipoyl-H => dihydrolipoyl-E2 (M00883)
  Molybdenum cofactor biosynthesis, GTP => molybdenum cofactor (M00880)
  Heme biosynthesis, bacteria, glutamyl-tRNA => coproporphyrin III => heme (M00926)
  Pyridoxal phosphate biosynthesis, R5P + glyceraldehyde-3P + glutamine => pyridoxal-P (M00916)
